One subsystem of SRR9274651.asm1 (Gibbons-Lab/2021_microbiome_course_data), a genome-scale metabolic model of an organism or community that the file does not name: 6 reactions and 4 genes.
The model file names no subsystems; reactions are grouped by the subsystem or pathway that their identifiers have in BiGG, VMH, KEGG or MetaCyc, so a group may be only a fragment of its pathway.

1. CELBt2
   Cellobiose [extracellular space] + H+ [extracellular space] -> Cellobiose [cytosol] + H+ [cytosol]
   Genes: k141_23_53

2. GALt2_3
   Beta D-Galactose [extracellular space] + H+ [extracellular space] -> Beta D-Galactose [cytosol] + H+ [cytosol]
   Genes: k141_23_53

3. GLCAt2
   Alpha D-glucose [extracellular space] + H+ [extracellular space] -> Alpha D-glucose [cytosol] + H+ [cytosol]
   Genes: k141_23_53

4. NAt6
   H+ [extracellular space] + Sodium [extracellular space] -> H+ [cytosol] + Sodium [cytosol]
   Genes: k141_1_245

5. D sorbitol transport in via proton symport
   H+ [extracellular space] + D-Sorbitol [extracellular space] -> H+ [cytosol] + D-Sorbitol [cytosol]
   Genes: k141_23_44 or k141_23_53
   MetaNetX MNXR104291

6. XANt3
   Uracil [extracellular space] + Xanthine [extracellular space] -> Uracil [cytosol] + Xanthine [cytosol]
   Genes: k141_1_409

Subsystem: Secondary transporters